One subsystem of "'Nostoc azollae' 0708" (bernardnguyen/RetSynth), a genome-scale metabolic model of 'Nostoc azollae' 0708: 4 reactions and 2 genes.
The model file names no subsystems; reactions are grouped by the subsystem or pathway that their identifiers have in BiGG, VMH, KEGG or MetaCyc, so a group may be only a fragment of its pathway.

reaction | equation | compartment | EC | gene rule | PMID
(S)-Tetrahydrocolumbamine:oxigen oxidoreductase | 2 O2 + H+ + Isocorypalmine <-> 2 H2O2 + Columbamine | cytosol | 1.3.3.8 | 551115_._6_._peg_._3130 | -
(R)-reticuline:NADP+ oxidoreductase | NADPH + 1,2-Dehydroreticuline <-> NADP + (R)-Reticuline | cytosol | 1.5.1.27 | 551115_._6_._peg_._3697 | -
tetrahydropalmatine:oxygen oxidoreductase | 2 O2 + H+ + Tetrahydropalmatine <-> 2 H2O2 + Palmatine | cytosol | 1.3.3.8 | 551115_._6_._peg_._3130 | -
(S)-Tetrahydroberberine:oxigen oxidoreductase | 2 O2 + H+ + (S)-Canadine <-> 2 H2O2 + Berberine | cytosol | 1.3.3.8 | 551115_._6_._peg_._3130 | -

Genes: 551115_._6_._peg_._3130, 551115_._6_._peg_._3697

Subsystem: Isoquinoline alkaloid biosynthesis